One subsystem of iFF708 (Sophlechim/Modelagem-in-silico-de-plataformas-microbianas-em-escala-gen-mica), a genome-scale metabolic model of Saccharomyces cerevisiae S288C: 36 reactions and 22 genes.

1. Pyruvate dehydrogenase E1 component subunit alpha, mitochondrial, EC 1.2.4.1
   coenzyme A_C21H36N7O16P3S + NAD(+)_C21H27N7O14P2 + pyruvate_C3H4O3 → CO2_CO2 + acetyl-CoA_C23H38N7O17P3S + NADH_C21H29N7O14P2  (mitochondrion)
   Genes: PDA1 [YER178W]

2. Phosphoglycerate mutase 1, EC 5.4.2.1
   3-phospho-D-glycerate_C3H7O7P ⇌ 2-phospho-D-glycerate_C3H7O7P  (cytosol)
   Genes: GPM1 [YKL152C]

3. Enolase-related protein 1/2, EC 4.2.1.11
   2-phospho-D-glycerate_C3H7O7P ⇌ phosphoenolpyruvate_C3H5O6P  (cytosol)
   Genes: ERR1 [YOR393W]

4. Pyruvate kinase 1, EC 2.7.1.40
   phosphoenolpyruvate_C3H5O6P + ADP_C10H15N5O10P2 → pyruvate_C3H4O3 + ATP_C10H16N5O13P3  (cytosol)
   Genes: CDC19 [YAL038W]

5. Phosphofructokinase 2, EC 2.7.1.11
   ATP_C10H16N5O13P3 + beta-D-fructofuranose 6-phosphate_C6H13O9P → ADP_C10H15N5O10P2 + beta-D-fructofuranose 1,6-bisphosphate_C6H14O12P2  (cytosol)
   Genes: PFK2 [YMR205C]

6. Pyruvate kinase 2, EC 2.7.1.40
   phosphoenolpyruvate_C3H5O6P + ADP_C10H15N5O10P2 → pyruvate_C3H4O3 + ATP_C10H16N5O13P3  (cytosol)
   Genes: PYK2 [YOR347C]

7. Phosphofructokinase 1, EC 2.7.1.11
   ATP_C10H16N5O13P3 + beta-D-fructofuranose 6-phosphate_C6H13O9P → ADP_C10H15N5O10P2 + beta-D-fructofuranose 1,6-bisphosphate_C6H14O12P2  (cytosol)
   Genes: PFK1 [YGR240C]

8. Phosphoglycerate kinase, EC 2.7.2.3
   ADP_C10H15N5O10P2 + 3-phospho-D-glyceroyl phosphate_C3H8O10P2 ⇌ ATP_C10H16N5O13P3 + 3-phospho-D-glycerate_C3H7O7P  (cytosol)
   Genes: PGK1 [YCR012W]

9. Phosphoglycerate mutase 2, EC 5.4.2.1
   3-phospho-D-glycerate_C3H7O7P ⇌ 2-phospho-D-glycerate_C3H7O7P  (cytosol)
   Genes: GPM2 [YDL021W]

10. Enolase-related protein 1/2, EC 4.2.1.11
   2-phospho-D-glycerate_C3H7O7P ⇌ phosphoenolpyruvate_C3H5O6P  (cytosol)
   Genes: ERR1 [YOR393W]

11. Enolase-related protein 1/2, EC 4.2.1.11
   2-phospho-D-glycerate_C3H7O7P ⇌ phosphoenolpyruvate_C3H5O6P  (cytosol)
   Genes: ERR2 [YPL281C]

12. Enolase 1, EC 4.2.1.11
   2-phospho-D-glycerate_C3H7O7P ⇌ phosphoenolpyruvate_C3H5O6P  (cytosol)
   Genes: ENO1 [YGR254W]

13. Enolase 2, EC 4.2.1.11
   2-phospho-D-glycerate_C3H7O7P ⇌ phosphoenolpyruvate_C3H5O6P  (cytosol)
   Genes: ENO2 [YHR174W]

14. Phosphoglycerate mutase 3, EC 5.4.2.1
   3-phospho-D-glycerate_C3H7O7P ⇌ 2-phospho-D-glycerate_C3H7O7P  (cytosol)
   Genes: GPM3 [YOL056W]

15. Phosphofructokinase 1, EC 2.7.1.11
   sedoheptulose 7-phosphate_C7H15O10P + ATP_C10H16N5O13P3 → sedoheptulose 1,7-bisphosphate_C7H16O13P2 + ADP_C10H15N5O10P2  (cytosol)
   Genes: PFK1 [YGR240C]

16. Phosphofructokinase 1, EC 2.7.1.11
   D-tagatofuranose 6-phosphate_C6H13O9P + ATP_C10H16N5O13P3 → ADP_C10H15N5O10P2 + D-tagatofuranose 1,6-bisphosphate_C6H14O12P2  (cytosol)
   Genes: PFK1 [YGR240C]

17. Glucokinase GLK1, EC 2.7.1.2
   ATP_C10H16N5O13P3 + alpha-D-glucose_C6H12O6 → ADP_C10H15N5O10P2 + alpha-D-glucose 6-phosphate_C6H13O9P  (cytosol)
   Genes: GLK1 [YCL040W]

18. Glucose-6-phosphate isomerase, EC 5.3.1.9
   alpha-D-glucose 6-phosphate_C6H13O9P ⇌ beta-D-fructofuranose 6-phosphate_C6H13O9P  (cytosol)
   Genes: PGI1 [YBR196C]

19. Glucose-6-phosphate isomerase, EC 5.3.1.9
   beta-D-glucose 6-phosphate_C6H13O9P ⇌ beta-D-fructofuranose 6-phosphate_C6H13O9P  (cytosol)
   Genes: PGI1 [YBR196C]

20. Glucose-6-phosphate isomerase, EC 5.3.1.9
   alpha-D-glucose 6-phosphate_C6H13O9P ⇌ beta-D-glucose 6-phosphate_C6H13O9P  (cytosol)
   Genes: PGI1 [YBR196C]

21. Glucokinase GLK1, EC 2.7.1.2
   alpha-D-mannose_C6H12O6 + ATP_C10H16N5O13P3 → D-mannose 6-phosphate_C6H13O9P + ADP_C10H15N5O10P2  (cytosol)
   Genes: GLK1 [YCL040W]

22. Glucokinase GLK1, EC 2.7.1.2
   beta-D-glucose_C6H12O6 + ATP_C10H16N5O13P3 → beta-D-glucose 6-phosphate_C6H13O9P + ADP_C10H15N5O10P2  (cytosol)
   Genes: GLK1 [YCL040W]

23. Hexokinase-2, EC 2.7.1.1
   alpha-D-mannose_C6H12O6 + ATP_C10H16N5O13P3 → D-mannose 6-phosphate_C6H13O9P + ADP_C10H15N5O10P2  (cytosol)
   Genes: HXK2 [YGL253W]

24. Hexokinase-2, EC 2.7.1.1
   D-fructose_C6H12O6 + ATP_C10H16N5O13P3 → beta-D-fructofuranose 6-phosphate_C6H13O9P + ADP_C10H15N5O10P2  (cytosol)
   Genes: HXK2 [YGL253W]

25. Hexokinase-2, EC 2.7.1.1
   beta-D-glucose_C6H12O6 + ATP_C10H16N5O13P3 → ADP_C10H15N5O10P2 + alpha-D-glucose 6-phosphate_C6H13O9P  (cytosol)
   Genes: HXK2 [YGL253W]

26. Hexokinase-2, EC 2.7.1.1
   ATP_C10H16N5O13P3 + alpha-D-glucose_C6H12O6 → ADP_C10H15N5O10P2 + alpha-D-glucose 6-phosphate_C6H13O9P  (cytosol)
   Genes: HXK2 [YGL253W]

27. Hexokinase-1, EC 2.7.1.1
   D-fructose_C6H12O6 + ATP_C10H16N5O13P3 → beta-D-fructofuranose 6-phosphate_C6H13O9P + ADP_C10H15N5O10P2  (cytosol)
   Genes: HXK1 [YFR053C]

28. Hexokinase-1, EC 2.7.1.1
   beta-D-glucose_C6H12O6 + ATP_C10H16N5O13P3 → ADP_C10H15N5O10P2 + alpha-D-glucose 6-phosphate_C6H13O9P  (cytosol)
   Genes: HXK1 [YFR053C]

29. Hexokinase-1, EC 2.7.1.1
   ATP_C10H16N5O13P3 + alpha-D-glucose_C6H12O6 → ADP_C10H15N5O10P2 + alpha-D-glucose 6-phosphate_C6H13O9P  (cytosol)
   Genes: HXK1 [YFR053C]

30. Hexokinase-1, EC 2.7.1.1
   alpha-D-mannose_C6H12O6 + ATP_C10H16N5O13P3 → D-mannose 6-phosphate_C6H13O9P + ADP_C10H15N5O10P2  (cytosol)
   Genes: HXK1 [YFR053C]

31. Fructose-bisphosphate aldolase, EC 4.1.2.13
   beta-D-fructofuranose 1,6-bisphosphate_C6H14O12P2 ⇌ glycerone phosphate_C3H7O6P + D-glyceraldehyde 3-phosphate_C3H7O6P  (cytosol)
   Genes: FBA1 [YKL060C]

32. Triosephosphate isomerase, EC 5.3.1.1
   glycerone phosphate_C3H7O6P ⇌ D-glyceraldehyde 3-phosphate_C3H7O6P  (cytosol)
   Genes: TPI1 [YDR050C]

33. Glyceraldehyde-3-phosphate dehydrogenase 3, EC 1.2.1.12
   D-glyceraldehyde 3-phosphate_C3H7O6P + phosphate_H3O4P + NAD(+)_C21H27N7O14P2 ⇌ NADH_C21H29N7O14P2 + 3-phospho-D-glyceroyl phosphate_C3H8O10P2  (cytosol)
   Genes: TDH3 [YGR192C]

34. Phosphoglycerate mutase 1, EC 5.4.2.1
   3-phospho-D-glyceroyl phosphate_C3H8O10P2 ⇌ 2,3-bisphospho-D-glycerate_C3H8O10P2  (cytosol)
   Genes: GPM1 [YKL152C]

35. Glyceraldehyde-3-phosphate dehydrogenase 2, EC 1.2.1.12
   D-glyceraldehyde 3-phosphate_C3H7O6P + phosphate_H3O4P + NAD(+)_C21H27N7O14P2 ⇌ NADH_C21H29N7O14P2 + 3-phospho-D-glyceroyl phosphate_C3H8O10P2  (cytosol)
   Genes: TDH2 [YJR009C]

36. Glyceraldehyde-3-phosphate dehydrogenase 1, EC 1.2.1.12
   D-glyceraldehyde 3-phosphate_C3H7O6P + phosphate_H3O4P + NAD(+)_C21H27N7O14P2 ⇌ NADH_C21H29N7O14P2 + 3-phospho-D-glyceroyl phosphate_C3H8O10P2  (cytosol)
   Genes: TDH1 [YJL052W]

Genes: GPM1, PFK2, CDC19, TPI1, ERR1, PYK2, PDA1, PGI1, TDH3, TDH2, TDH1, PFK1, GLK1, HXK2, PGK1, FBA1, ERR2, HXK1, ENO1, ENO2, GPM2, GPM3

Subsystem: Glycolysis / Gluconeogenesis